AGORA2 Bacillus cereus TIAC219: genome-scale metabolic model of Bacillus cereus TIAC219 (version 2.01)
AGORA2 reconstructs the metabolism of human-associated microbes: drafts from KBase/ModelSEED refined with the DEMETER pipeline (Heinken et al. 2023, PMID 36658342).

The model has 2014 reactions, 1863 metabolites and 1862 genes. Metabolites by compartment: cytosol 1668, extracellular space 195.

Subsystems (reactions, genes):
- Exchange/demand reaction: 213, 143
- Transport, extracellular: 202, 240
- Glycerophospholipid metabolism: 202, 92
- Fatty acid synthesis: 127, 41
- Cell wall biosynthesis: 81, 69
- Nucleotide interconversion: 79, 86
- Arginine and proline metabolism: 47, 81
- Valine, leucine, and isoleucine metabolism: 45, 63
- Xenobiotics metabolism: 42, 57
- Methionine and cysteine metabolism: 38, 80
- Glycolysis/gluconeogenesis: 35, 66
- Flavonoid, isoflavonoid, and polyphenol metabolism: 34, 24
- Reactions with no subsystem: 30, 77
- Folate metabolism: 29, 41
- Ubiquinone and other terpenoid-quinone biosynthesis: 26, 17
- Citric acid cycle: 25, 29
- Glycine, serine, alanine, and threonine metabolism: 23, 40
- Pyrimidine synthesis: 23, 25
- Pentose phosphate pathway: 22, 37
- Pyrimidine catabolism: 21, 31
- Tryptophan metabolism: 21, 48
- Starch and sucrose metabolism: 21, 23
- Biotin metabolism: 20, 14
- Histidine metabolism: 20, 34
- Pyruvate metabolism: 20, 46
- Miscellaneous: 20, 58
- NAD metabolism: 20, 31
- Peptide metabolism: 19, 9
- Terpenoid backbone biosynthesis: 18, 21
- Lysine metabolism: 17, 36
- Thiamine metabolism: 17, 26
- Phenylalanine metabolism: 17, 40
- Propanoate metabolism: 16, 50
- Purine catabolism: 16, 35
- Glutamate metabolism: 16, 26
- Fatty acid oxidation: 15, 28
- Fructose and mannose metabolism: 15, 31
- Alanine and aspartate metabolism: 15, 38
- Aminosugar metabolism: 14, 29
- Glyoxylate and dicarboxylate metabolism: 13, 25
- Pentose and glucuronate interconversions: 13, 31
- Vitamin B2 metabolism: 13, 16
- CoA synthesis: 12, 15
- Butanoate metabolism: 12, 26
- Vitamin B12 metabolism: 12, 10
- Sulfur metabolism: 12, 30
- Purine synthesis: 11, 14
- Urea cycle: 10, 20
- Heme synthesis: 10, 16
- Tyrosine metabolism: 9, 46
- Beta-alanine metabolism: 9, 22
- Vitamin B6 metabolism: 9, 11
- Nucleotide sugar metabolism: 9, 17
- Drug metabolism: 8, 9
- Glutathione metabolism: 8, 12
- Galactose metabolism: 7, 16
- Aminobenzoate degradation: 6, 16
- Plant polysaccharide degradation: 6, 5
- Nitrogen metabolism: 6, 5
- Ascorbate and aldarate metabolism: 5, 9
- Tetrahydrobiopterin metabolism: 5, 8
- Cholesterol metabolism: 5, 7
- Unassigned: 5, 10
- Caffeine metabolism: 4, 1
- Zeatin biosynthesis: 4, 4
- Nucleotide salvage pathway: 4, 7
- Phenylpropanoid biosynthesis: 4, 2
- Methane metabolism: 4, 4
- O-glycan degradation: 4, 1
- Vitamin A metabolism: 4, 12
- Selenoamino acid metabolism: 4, 20
- Inositol phosphate metabolism: 4, 2
- Benzoate degradation: 3, 3
- Fluorobenzoate degradation: 3, 1
- Biosynthesis of 12-, 14- and 16-membered macrolides: 3, 2
- Steroid metabolism: 3, 4
- N-glycan degradation: 3, 2
- Sphingolipid metabolism: 3, 6
- Squalene and cholesterol synthesis: 3, 6
- Bile acid metabolism: 3, 41
- Geraniol degradation: 3, 8
- Lipopolysaccharide biosynthesis: 3, 5
- Bile acid synthesis: 3, 13
- Fatty acid biosynthesis: 3, 2
- Isoquinoline alkaloid biosynthesis: 3, 4
- ROS detoxification: 3, 22
- D-Arginine and D-ornithine metabolism: 2, 2
- Toluene degradation: 2, 3
- Carbon fixation pathways in prokaryotes: 2, 8
- Tropane, piperidine and pyridine alkaloid biosynthesis: 2, 2
- Atrazine degradation: 2, 4
- Oxidative phosphorylation: 2, 6
- Polyketide sugar unit biosynthesis: 2, 2
- tRNA Charging: 2, 3
- Biosynthesis of siderophore group nonribosomal peptides: 2, 16
- Taurine and hypotaurine metabolism: 2, 6
- Histone phosphorylation: 2, 4
- Limonene and pinene degradation: 2, 4
- Naphthalene degradation: 2, 4
- Others: 2, 4
- Glycine, serine and threonine metabolism: 1, 1
- Phosphonate and phosphinate metabolism: 1, 1
- Indole alkaloid biosynthesis: 1, 2
- C5-branched dibasic acid metabolism: 1, 1
- Nicotine degradation: 1, 1
- Glycosphingolipid metabolism: 1, 1
- Arachidonic acid metabolism: 1, 1
- Primary amine metabolism: 1, 4
- Cyanoamino acid metabolism: 1, 4
- Aminophosphonate metabolism: 1, 2
- Lipoate metabolism: 1, 1
- Carbon fixation in photosynthetic organisms: 1, 1